One subsystem of KBase model GCF_000695235.1, a genome-scale metabolic model of Streptomyces noursei: 42 reactions and 61 genes.
The model file names no subsystems; reactions are grouped by the subsystem or pathway that their identifiers have in BiGG, VMH, KEGG or MetaCyc, so a group may be only a fragment of its pathway.

reaction | equation | compartment | EC | gene rule | PMID
Urea transport via facilitate diffusion | Urea [extracellular space] <=> Urea [cytosol] | several | - | DC74_RS10710 | -
Cob(1)alamin transport via ABC system | H2O [cytosol] + ATP [cytosol] + Cbl [extracellular space] => ADP [cytosol] + Phosphate [cytosol] + H+ [cytosol] + Cbl [cytosol] | several | 3.6.3.33 | DC74_RS23665 and DC74_RS23135 | -
D-glucosamine transport via PEP:Pyr PTS | Phosphoenolpyruvate [cytosol] + GLUM [extracellular space] <=> Pyruvate [cytosol] + D-Glucosamine phosphate [cytosol] | several | - | DC74_RS08160 | -
D-fructose transport via PEP:Pyr PTS | Phosphoenolpyruvate [cytosol] + D-Fructose [extracellular space] <=> Pyruvate [cytosol] + D-fructose-1-phosphate [cytosol] | several | - | DC74_RS08160 and DC74_RS17975 | -
mannitol transport via PEP:Pyr PTS | Phosphoenolpyruvate [cytosol] + D-Mannitol [extracellular space] <=> Pyruvate [cytosol] + D-mannitol-1-phosphate [cytosol] | several | - | DC74_RS08160 | -
maltose transport via PEP:Pyr PTS | Phosphoenolpyruvate [cytosol] + Maltose [extracellular space] <=> Pyruvate [cytosol] + maltose-6-phosphate [cytosol] | several | - | DC74_RS08160 | -
sucrose transport via PEP:Pyr PTS | Phosphoenolpyruvate [cytosol] + Sucrose [extracellular space] <=> Pyruvate [cytosol] + 6-Phosphosucrose [cytosol] | several | - | DC74_RS08160 | -
Galactitol transport via PEP:Pyr PTS | Phosphoenolpyruvate [cytosol] + Dulcose [extracellular space] <=> Pyruvate [cytosol] + Galactitol 1-phosphate [cytosol] | several | - | DC74_RS08160 | -
N-Acetyl-D-glucosamine transport via PEP:Pyr PTS | Phosphoenolpyruvate [cytosol] + N-Acetyl-D-glucosamine [extracellular space] <=> Pyruvate [cytosol] + N-Acetyl-D-glucosamine 6-phosphate [cytosol] | several | - | DC74_RS08160 and DC74_RS16360 and DC74_RS16355 | -
arbutin transport via PEP:Pyr PTS | Phosphoenolpyruvate [cytosol] + Ursin [extracellular space] <=> Pyruvate [cytosol] + Arbutin-6P [cytosol] | several | - | DC74_RS08160 | -
D-sorbitol transport via PEP:Pyr PTS | Phosphoenolpyruvate [cytosol] + Sorbitol [extracellular space] <=> Pyruvate [cytosol] + Sorbitol 6-phosphate [cytosol] | several | - | DC74_RS08160 | -
D-mannose transport via PEP:Pyr PTS | Phosphoenolpyruvate [cytosol] + D-Mannose [extracellular space] <=> Pyruvate [cytosol] + D-mannose-6-phosphate [cytosol] | several | - | DC74_RS08160 | -
D-glucose transport via PEP:Pyr PTS | D-Glucose [extracellular space] + Phosphoenolpyruvate [cytosol] <=> Pyruvate [cytosol] + D-glucose-6-phosphate [cytosol] | several | - | DC74_RS08160 | -
trehalose transport via PEP:Pyr PTS | Phosphoenolpyruvate [cytosol] + TRHL [extracellular space] <=> Pyruvate [cytosol] + Trehalose 6-phosphate [cytosol] | several | - | DC74_RS08160 | -
ATP phosphohydrolase (glycerol-3-phosphate-importing) | H2O [cytosol] + ATP [cytosol] + Glycerol-3-phosphate [extracellular space] => ADP [cytosol] + Phosphate [cytosol] + H+ [cytosol] + Glycerol-3-phosphate [cytosol] | several | 3.6.3.20, 7.6.2.j | DC74_RS23355 | -
Na+/glutamate symport | L-Glutamate [extracellular space] + Na+ [extracellular space] <=> L-Glutamate [cytosol] + Na+ [cytosol] | several | - | DC74_RS19205 | -
nonpolar-amino-acid-transporting ATPase | H2O [cytosol] + ATP [cytosol] + L-Leucine [extracellular space] => ADP [cytosol] + Phosphate [cytosol] + H+ [cytosol] + L-Leucine [cytosol] | several | 3.6.3.22 | DC74_RS12110 or DC74_RS12105 or DC74_RS12095 or (DC74_RS06230 and DC74_RS12090) | -
arginine/ornithine antiporter | L-Arginine [extracellular space] + Ornithine [cytosol] <=> L-Arginine [cytosol] + Ornithine [extracellular space] | several | - | DC74_RS31385 and DC74_RS06505 and DC74_RS16225 and DC74_RS19580 | -
nonpolar-amino-acid-transporting ATPase | H2O [cytosol] + ATP [cytosol] + L-Methionine [extracellular space] => ADP [cytosol] + Phosphate [cytosol] + L-Methionine [cytosol] + H+ [cytosol] | several | 3.6.3.22 | DC74_RS09825 and DC74_RS38310 and DC74_RS38300 and DC74_RS09820 | -
ethanesulfonate transport via ABC system | H2O [cytosol] + ATP [cytosol] + ethanesulfonate [extracellular space] => ADP [cytosol] + Phosphate [cytosol] + H+ [cytosol] + ethanesulfonate [cytosol] | several | - | DC74_RS36780 and DC74_RS34095 and DC74_RS26300 and DC74_RS34100 and DC74_RS36785 and DC74_RS34090 and DC74_RS36775 | -
ATP phosphohydrolase (taurine-importing) | H2O [cytosol] + ATP [cytosol] + Taurine [extracellular space] => ADP [cytosol] + Phosphate [cytosol] + H+ [cytosol] + Taurine [cytosol] | several | 3.6.3.36, 3.A.1.17.- | DC74_RS36780 and DC74_RS34095 and DC74_RS26300 and DC74_RS34100 and DC74_RS36785 and DC74_RS34090 and DC74_RS36775 | -
spermidine transport via ABC system | H2O [cytosol] + ATP [cytosol] + Spermidine [extracellular space] => ADP [cytosol] + Phosphate [cytosol] + H+ [cytosol] + Spermidine [cytosol] | several | 3.6.3.31 | DC74_RS28325 and DC74_RS08190 and DC74_RS08195 and DC74_RS08185 and DC74_RS08200 and DC74_RS28320 and DC74_RS28330 | -
D-methionine transport via ABC system | H2O [cytosol] + ATP [cytosol] + D-Methionine [extracellular space] => ADP [cytosol] + Phosphate [cytosol] + H+ [cytosol] + D-Methionine [cytosol] | several | 7.4.2.j | DC74_RS09825 and DC74_RS38310 and DC74_RS38300 and DC74_RS09820 | -
putrescine transport via ABC system | H2O [cytosol] + ATP [cytosol] + Putrescine [extracellular space] => ADP [cytosol] + Phosphate [cytosol] + H+ [cytosol] + Putrescine [cytosol] | several | 3.6.3.31 | DC74_RS28325 and DC74_RS08190 and DC74_RS08195 and DC74_RS08185 and DC74_RS08200 and DC74_RS28320 and DC74_RS28330 | -
L-arabinose transport via ABC system | H2O [cytosol] + ATP [cytosol] + L-Arabinose [extracellular space] => ADP [cytosol] + Phosphate [cytosol] + H+ [cytosol] + L-Arabinose [cytosol] | several | - | (DC74_RS29725 and DC74_RS29720) or (DC74_RS34245 and DC74_RS29735) | -
ATP phosphohydrolase (disaccharide-importing) | H2O [cytosol] + ATP [cytosol] + Amylotriose [extracellular space] => ADP [cytosol] + Phosphate [cytosol] + H+ [cytosol] + Amylotriose [cytosol] | several | 3.6.3.18 | DC74_RS13240 and DC74_RS13245 and DC74_RS13250 | -
Maltose-ABC transport | H2O [cytosol] + ATP [cytosol] + Maltose [extracellular space] => ADP [cytosol] + Phosphate [cytosol] + H+ [cytosol] + Maltose [cytosol] | several | 3.6.3.18, 3.6.3.19, 3.A.1.1.- | (DC74_RS29720 and DC74_RS29725) or (DC74_RS13240 and DC74_RS13245 and DC74_RS13250) | -
Isethionate transport via ABC system | H2O [cytosol] + ATP [cytosol] + Isethionate [extracellular space] => ADP [cytosol] + Phosphate [cytosol] + H+ [cytosol] + Isethionate [cytosol] | several | - | DC74_RS36780 and DC74_RS34095 and DC74_RS26300 and DC74_RS34100 and DC74_RS34090 and DC74_RS36785 and DC74_RS36775 | -
butanesulfonate transport via ABC system | H2O [cytosol] + ATP [cytosol] + butanesulfonate [extracellular space] => ADP [cytosol] + Phosphate [cytosol] + H+ [cytosol] + butanesulfonate [cytosol] | several | - | DC74_RS36780 and DC74_RS34095 and DC74_RS36785 and DC74_RS26300 and DC74_RS34090 and DC74_RS34100 and DC74_RS36775 | -
Glycine betaine transport via ABC system | H2O [cytosol] + ATP [cytosol] + BET [extracellular space] => ADP [cytosol] + Phosphate [cytosol] + H+ [cytosol] + BET [cytosol] | several | 3.A.1.12.- | DC74_RS24620 or (DC74_RS10210 and DC74_RS22485 and DC74_RS16510 and DC74_RS20210) or DC74_RS22500 or DC74_RS24620 or (DC74_RS20220 and DC74_RS22495) | -
nonpolar-amino-acid-transporting ATPase | H2O [cytosol] + ATP [cytosol] + L-Proline [extracellular space] => ADP [cytosol] + Phosphate [cytosol] + H+ [cytosol] + L-Proline [cytosol] | several | 3.6.3.22 | (DC74_RS10210 and DC74_RS22485 and DC74_RS16510 and DC74_RS20210) or DC74_RS22500 | -
manganese transport in via proton symport | Mn2+ [extracellular space] + H+ [extracellular space] => Mn2+ [cytosol] + H+ [cytosol] | several | 2.A.55.-.- | DC74_RS04285 and DC74_RS04320 and DC74_RS34460 | -
monosaccharide-transporting ATPase | H2O [cytosol] + ATP [cytosol] + D-Ribose [extracellular space] => ADP [cytosol] + Phosphate [cytosol] + H+ [cytosol] + D-Ribose [cytosol] | several | 3.6.3.17 | DC74_RS10435 and DC74_RS14090 and DC74_RS14095 | -
Crotono-betaine ABC transport | H2O [cytosol] + ATP [cytosol] + crotonobetaine [extracellular space] => ADP [cytosol] + Phosphate [cytosol] + H+ [cytosol] + crotonobetaine [cytosol] | several | - | DC74_RS24620 | -
sulfoacetate transport via ABC system | H2O [cytosol] + ATP [cytosol] + Sulfoacetate [extracellular space] => ADP [cytosol] + Phosphate [cytosol] + H+ [cytosol] + Sulfoacetate [cytosol] | several | - | DC74_RS36780 and DC74_RS34095 and DC74_RS26300 and DC74_RS34100 and DC74_RS36785 and DC74_RS34090 and DC74_RS36775 | -
maltohexaose transport via ABC system | H2O [cytosol] + ATP [cytosol] + Maltohexaose [extracellular space] => ADP [cytosol] + Phosphate [cytosol] + H+ [cytosol] + Maltohexaose [cytosol] | several | - | DC74_RS13245 or DC74_RS13240 or DC74_RS13250 | -
nonpolar-amino-acid-transporting ATPase | H2O [cytosol] + ATP [cytosol] + L-Isoleucine [extracellular space] => ADP [cytosol] + Phosphate [cytosol] + H+ [cytosol] + L-Isoleucine [cytosol] | several | 3.6.3.22 | DC74_RS12110 or DC74_RS12105 or DC74_RS12095 | -
methanesulfonate transport via ABC system | H2O [cytosol] + ATP [cytosol] + methanesulfonate [extracellular space] => ADP [cytosol] + Phosphate [cytosol] + H+ [cytosol] + methanesulfonate [cytosol] | several | - | DC74_RS36780 and DC74_RS34095 and DC74_RS36785 and DC74_RS26300 and DC74_RS34090 and DC74_RS34100 and DC74_RS36775 | -
ATP phosphohydrolase (polar-amino-acid-importing) | H2O [cytosol] + ATP [cytosol] + L-Glutamine [extracellular space] => ADP [cytosol] + Phosphate [cytosol] + L-Glutamine [cytosol] + H+ [cytosol] | several | 3.6.3.21, 7.4.2.1 | DC74_RS33895 | -
nonpolar-amino-acid-transporting ATPase | H2O [cytosol] + ATP [cytosol] + L-Valine [extracellular space] => ADP [cytosol] + Phosphate [cytosol] + H+ [cytosol] + L-Valine [cytosol] | several | 3.6.3.22 | DC74_RS12110 or DC74_RS12105 or DC74_RS12095 | -
thiamine transport via ABC system | H2O [cytosol] + ATP [cytosol] + Thiamin [extracellular space] => ADP [cytosol] + Phosphate [cytosol] + H+ [cytosol] + Thiamin [cytosol] | several | 7.6.2.p | DC74_RS28230 and DC74_RS28220 and DC74_RS28225 | -
D-Glucose-ABC transport | H2O [cytosol] + ATP [cytosol] + D-Glucose [extracellular space] => ADP [cytosol] + Phosphate [cytosol] + D-Glucose [cytosol] + H+ [cytosol] | several | 7.5.2.- | DC74_RS29725 and DC74_RS29720 | -

Genes: DC74_RS10710, DC74_RS23665, DC74_RS23135, DC74_RS08160, DC74_RS17975, DC74_RS23355, DC74_RS19205, DC74_RS12110, DC74_RS12105, DC74_RS12095, DC74_RS06230, DC74_RS12090, DC74_RS31385, DC74_RS06505, DC74_RS16225, DC74_RS19580, DC74_RS09825, DC74_RS38310, DC74_RS38300, DC74_RS09820, DC74_RS36780, DC74_RS34095, DC74_RS26300, DC74_RS34100, DC74_RS36785, DC74_RS34090, DC74_RS36775, DC74_RS28325, DC74_RS08190, DC74_RS08195, DC74_RS08185, DC74_RS08200, DC74_RS28320, DC74_RS28330, DC74_RS16360, DC74_RS16355, DC74_RS29725, DC74_RS29720, DC74_RS34245, DC74_RS29735, DC74_RS13240, DC74_RS13245, DC74_RS13250, DC74_RS24620, DC74_RS10210, DC74_RS22485, DC74_RS16510, DC74_RS20210, DC74_RS22500, DC74_RS20220, DC74_RS22495, DC74_RS04285, DC74_RS04320, DC74_RS34460, DC74_RS10435, DC74_RS14090, DC74_RS14095, DC74_RS33895, DC74_RS28230, DC74_RS28220, DC74_RS28225

Subsystem: Transport, Inner Membrane